A KEGG organism pathway
Organism: Pyrococcus abyssi (Prokaryotes > Archaea > Methanobacteriota > Pyrococcus)
Genes are placed on KEGG's reference pathway by orthology. The organism may not use every step.

## Reaction sequence 1 (genes listed for only part of it)
1) Acetyl-CoA <=> Acetoacetyl-CoA. 2 Acetyl-CoA <=> CoA + Acetoacetyl-CoA (R00238, EC 2.3.1.9). Catalysed by acetyl-CoA C-acetyltransferase: acaB (PAB0907).
2) Acetoacetyl-CoA + Acetyl-CoA <=> (S)-3-Hydroxy-3-methylglutaryl-CoA. (S)-3-Hydroxy-3-methylglutaryl-CoA + CoA <=> Acetyl-CoA + H2O + Acetoacetyl-CoA (R01978, EC 2.3.3.10). Catalysed by hydroxymethylglutaryl-CoA synthase: acaA (PAB0906).
3) (S)-3-Hydroxy-3-methylglutaryl-CoA <=> (R)-Mevalonate. (R)-Mevalonate + CoA + 2 NADP+ <=> (S)-3-Hydroxy-3-methylglutaryl-CoA + 2 NADPH + 2 H+ (R02082, EC 1.1.1.34). Catalysed by hydroxymethylglutaryl-CoA reductase (NADPH): PAB2106.
4) (R)-Mevalonate <=> (R)-5-Phosphomevalonate. ATP + (R)-Mevalonate <=> ADP + (R)-5-Phosphomevalonate (R02245, EC 2.7.1.36). Catalysed by mevalonate kinase: mvk (PAB0372).
5) (R)-5-Phosphomevalonate <=> trans-Anhydromevalonate 5-phosphate. (R)-5-Phosphomevalonate <=> trans-Anhydromevalonate 5-phosphate + H2O (R12894, EC 4.2.1.182). Catalysed by phosphomecalonate degydratase small subunit: PAB1062; phosphomecalonate degydratase large subunit: PAB1061.
6) trans-Anhydromevalonate 5-phosphate <=> Isopentenyl phosphate. trans-Anhydromevalonate 5-phosphate <=> Isopentenyl phosphate + CO2 (R12895, EC 4.1.1.126). Catalysed by flavin prenyltransferase: d1 (PAB0651); anhydromevalonate phosphate decarboxylase: PAB1798.
7) From the product of step 3: (R)-Mevalonate <=> (R)-Mevalonate 3-phosphate. Reaction R10779. No gene is listed for this step.
8) (R)-Mevalonate 3-phosphate <=> (R)-Mevalonate 3,5-bisphosphate. Reaction R10780. No gene is listed for this step.
9) (R)-Mevalonate 3,5-bisphosphate <=> Isopentenyl phosphate. Reaction R10781. No gene is listed for this step.
10) Isopentenyl phosphate <=> Isopentenyl diphosphate. ATP + Isopentenyl phosphate <=> ADP + Isopentenyl diphosphate (R10093, EC 2.7.4.26). Catalysed by isopentenyl phosphate kinase: argB-like (PAB0373).
11) Isopentenyl diphosphate <=> Dimethylallyl diphosphate (R01123, EC 5.3.3.2). Catalysed by isopentenyl-diphosphate Delta-isomerase: PAB1662.

## Reaction sequence 2
1) Phosphoenolpyruvate + D-Erythrose 4-phosphate <=> 2-Dehydro-3-deoxy-D-arabino-heptonate 7-phosphate. Phosphoenolpyruvate + D-Erythrose 4-phosphate + H2O <=> 2-Dehydro-3-deoxy-D-arabino-heptonate 7-phosphate + Orthophosphate (R01826, EC 2.5.1.54). Catalysed by 3-deoxy-7-phosphoheptulonate synthase: aroG (PAB0297).
2) 2-Dehydro-3-deoxy-D-arabino-heptonate 7-phosphate <=> 3-Dehydroquinate. 2-Dehydro-3-deoxy-D-arabino-heptonate 7-phosphate <=> 3-Dehydroquinate + Orthophosphate (R03083, EC 4.2.3.4). Catalysed by 3-dehydroquinate synthase: aroB (PAB0298).
3) 3-Dehydroquinate <=> 3-Dehydroshikimate. 3-Dehydroquinate <=> 3-Dehydroshikimate + H2O (R03084, EC 4.2.1.10). Catalysed by 3-dehydroquinate dehydratase I: aroD (PAB0299).
4) 3-Dehydroshikimate <=> Shikimate. Shikimate + NADP+ <=> 3-Dehydroshikimate + NADPH + H+ (R02413, EC 1.1.1.25). Catalysed by shikimate dehydrogenase: aroE (PAB0300).
5) Shikimate <=> Shikimate 3-phosphate. ATP + Shikimate <=> ADP + Shikimate 3-phosphate (R02412, EC 2.7.1.71). Catalysed by shikimate kinase: thrB-2 (PAB0301).
6) Shikimate 3-phosphate <=> 5-O-(1-Carboxyvinyl)-3-phosphoshikimate. Phosphoenolpyruvate + Shikimate 3-phosphate <=> Orthophosphate + 5-O-(1-Carboxyvinyl)-3-phosphoshikimate (R03460, EC 2.5.1.19). Catalysed by 3-phosphoshikimate 1-carboxyvinyltransferase: aroA (PAB0306).
7) 5-O-(1-Carboxyvinyl)-3-phosphoshikimate <=> Chorismate. 5-O-(1-Carboxyvinyl)-3-phosphoshikimate <=> Chorismate + Orthophosphate (R01714, EC 4.2.3.5). Catalysed by chorismate synthase: aroC (PAB0307).

## Reaction sequence 3
1) Chorismate <=> Anthranilate. Chorismate + Ammonia <=> Anthranilate + Pyruvate + H2O (R00985, EC 4.1.3.27). Catalysed by anthranilate synthase component I: PAB2045; anthranilate synthase component II: PAB2046. Alternatively: Chorismate + L-Glutamine <=> Anthranilate + Pyruvate + L-Glutamate (R00986, EC 4.1.3.27). Catalysed by anthranilate synthase component I: PAB2045; anthranilate synthase component II: PAB2046.
2) Anthranilate <=> N-(5-Phospho-D-ribosyl)anthranilate. N-(5-Phospho-D-ribosyl)anthranilate + Diphosphate <=> Anthranilate + 5-Phospho-alpha-D-ribose 1-diphosphate (R01073, EC 2.4.2.18). Catalysed by anthranilate phosphoribosyltransferase: PAB2044.
3) N-(5-Phospho-D-ribosyl)anthranilate <=> 1-(2-Carboxyphenylamino)-1-deoxy-D-ribulose 5-phosphate (R03509, EC 5.3.1.24). Catalysed by phosphoribosylanthranilate isomerase: PAB2047.
4) 1-(2-Carboxyphenylamino)-1-deoxy-D-ribulose 5-phosphate <=> Indoleglycerol phosphate. 1-(2-Carboxyphenylamino)-1-deoxy-D-ribulose 5-phosphate <=> Indoleglycerol phosphate + CO2 + H2O (R03508, EC 4.1.1.48). Catalysed by indole-3-glycerol phosphate synthase: PAB2043.
5) Indoleglycerol phosphate <=> L-Tryptophan. L-Serine + Indoleglycerol phosphate <=> L-Tryptophan + D-Glyceraldehyde 3-phosphate + H2O (R02722, EC 4.2.1.20). Catalysed by tryptophan synthase alpha chain: PAB2049; tryptophan synthase beta chain: PAB2048; tryptophan synthase beta chain: PAB1970.

## Reaction sequence 4
1) L-Aspartate <=> 4-Phospho-L-aspartate. ATP + L-Aspartate <=> ADP + 4-Phospho-L-aspartate (R00480, EC 2.7.2.4). Catalysed by aspartate kinase: PAB1674, PAB1675.
2) 4-Phospho-L-aspartate <=> L-Aspartate 4-semialdehyde. L-Aspartate 4-semialdehyde + Orthophosphate + NADP+ <=> 4-Phospho-L-aspartate + NADPH + H+ (R02291, EC 1.2.1.11). Catalysed by aspartate-semialdehyde dehydrogenase: PAB1678.
3) L-Aspartate 4-semialdehyde <=> L-Homoserine. L-Homoserine + NAD+ <=> L-Aspartate 4-semialdehyde + NADH + H+ (R01773, EC 1.1.1.3). Catalysed by homoserine dehydrogenase: hom (PAB0610). Alternatively: L-Homoserine + NADP+ <=> L-Aspartate 4-semialdehyde + NADPH + H+ (R01775, EC 1.1.1.3). Catalysed by homoserine dehydrogenase: hom.
4) L-Homoserine <=> O-Phospho-L-homoserine. ATP + L-Homoserine <=> ADP + O-Phospho-L-homoserine (R01771, EC 2.7.1.39). Catalysed by homoserine kinase: PAB1676.
5) O-Phospho-L-homoserine <=> L-Threonine. O-Phospho-L-homoserine + H2O <=> L-Threonine + Orthophosphate (R01466, EC 4.2.3.1). Catalysed by threonine synthase: thrC-like (PAB0369), PAB1677, PAB1869.

## Reaction sequence 5
1) 3-Methyl-2-oxobutanoic acid + Acetyl-CoA <=> alpha-Isopropylmalate. alpha-Isopropylmalate + CoA <=> Acetyl-CoA + 3-Methyl-2-oxobutanoic acid + H2O (R01213, EC 2.3.3.13). Catalysed by 2-isopropylmalate synthase: leuA-2 (PAB0286), leuA-1 (PAB0890), leuA-3 (PAB0894).
2) alpha-Isopropylmalate <=> (2R,3S)-3-Isopropylmalate. alpha-Isopropylmalate <=> 2-Isopropylmaleate + H2O (R03968, EC 4.2.1.33). Catalysed by 3-isopropylmalate/(R)-2-methylmalate dehydratase large subunit: leuC-2 (PAB0287), leuC-1 (PAB0891); 3-isopropylmalate/(R)-2-methylmalate dehydratase small subunit: leuD-2 (PAB0288), leuD-1 (PAB0892). Then: (2R,3S)-3-Isopropylmalate <=> 2-Isopropylmaleate + H2O (R04001, EC 4.2.1.33). Catalysed by 3-isopropylmalate/(R)-2-methylmalate dehydratase large subunit: leuC-2, leuC-1; 3-isopropylmalate/(R)-2-methylmalate dehydratase small subunit: leuD-2, leuD-1.
3) (2R,3S)-3-Isopropylmalate => 4-Methyl-2-oxopentanoate. (2R,3S)-3-Isopropylmalate + NAD+ <=> (2S)-2-Isopropyl-3-oxosuccinate + NADH + H+ (R04426, EC 1.1.1.85). Catalysed by 3-isopropylmalate dehydrogenase: leuB-1 (PAB2424). Then: 4-Methyl-2-oxopentanoate + CO2 <=> (2S)-2-Isopropyl-3-oxosuccinate (R01652). Non-enzymatic.

## Reaction sequence 6
1) D-Glucose 1-phosphate <=> dTDP-glucose. dTTP + D-Glucose 1-phosphate <=> Diphosphate + dTDP-glucose (R02328, EC 2.7.7.24). Catalysed by glucose-1-phosphate thymidylyltransferase: graD-3 (PAB0784), graD-1 (PAB1053); UDP-N-acetylglucosamine diphosphorylase / glucose-1-phosphate thymidylyltransferase / UDP-N-acetylgalactosamine diphosphorylase / glucosamine-1-phosphate N-acetyltransferase / galactosamine-1-phosphate N-acetyltransferase: graD-2 (PAB1115).
2) dTDP-glucose <=> dTDP-4-oxo-6-deoxy-D-glucose. dTDP-glucose <=> dTDP-4-oxo-6-deoxy-D-glucose + H2O (R06513, EC 4.2.1.46). Catalysed by dTDP-glucose 4,6-dehydratase: rfbB (PAB0785).
3) dTDP-4-oxo-6-deoxy-D-glucose <=> dTDP-4-dehydro-beta-L-rhamnose (R06514, EC 5.1.3.13). Catalysed by dTDP-4-dehydrorhamnose 3,5-epimerase: rfbC (PAB0787).
4) dTDP-4-dehydro-beta-L-rhamnose <=> dTDP-L-rhamnose. dTDP-L-rhamnose + NADP+ <=> dTDP-4-dehydro-beta-L-rhamnose + NADPH + H+ (R02777, EC 1.1.1.133). Catalysed by dTDP-4-dehydrorhamnose reductase: PAB0789.

## Reaction sequence 7
1) Dimethylallyl diphosphate + Isopentenyl diphosphate <=> Geranyl diphosphate. Dimethylallyl diphosphate + Isopentenyl diphosphate <=> Diphosphate + Geranyl diphosphate (R01658, EC 2.5.1.1). Catalysed by geranylgeranyl diphosphate synthase, type I: PAB2389.
2) Geranyl diphosphate + Isopentenyl diphosphate <=> trans,trans-Farnesyl diphosphate. Geranyl diphosphate + Isopentenyl diphosphate <=> Diphosphate + trans,trans-Farnesyl diphosphate (R02003, EC 2.5.1.10). Catalysed by geranylgeranyl diphosphate synthase, type I: PAB2389.
3) trans,trans-Farnesyl diphosphate + Isopentenyl diphosphate <=> Geranylgeranyl diphosphate. trans,trans-Farnesyl diphosphate + Isopentenyl diphosphate <=> Diphosphate + Geranylgeranyl diphosphate (R02061, EC 2.5.1.29). Catalysed by geranylgeranyl diphosphate synthase, type I: PAB2389.

## Reaction sequence 8 (genes listed for only part of it)
1) Pyruvate <=> (S)-2-Acetolactate. (S)-2-Acetolactate + CO2 <=> 2 Pyruvate (R00226, EC 2.2.1.6). Catalysed by acetolactate synthase I/II/III large subunit: ilvB (PAB0888).
2) (S)-2-Acetolactate <=> 3-Hydroxy-3-methyl-2-oxobutanoic acid (R05071, EC 1.1.1.86). Catalysed by ketol-acid reductoisomerase: ilvC (PAB0889).
3) 3-Hydroxy-3-methyl-2-oxobutanoic acid <=> (R)-2,3-Dihydroxy-3-methylbutanoate. (R)-2,3-Dihydroxy-3-methylbutanoate + NADP+ <=> 3-Hydroxy-3-methyl-2-oxobutanoic acid + NADPH + H+ (R04440, EC 1.1.1.86). Catalysed by ketol-acid reductoisomerase: ilvC.
Alternative to steps 2-3: (S)-2-Acetolactate => (R)-2,3-Dihydroxy-3-methylbutanoate. (R)-2,3-Dihydroxy-3-methylbutanoate + NADP+ <=> (S)-2-Acetolactate + NADPH + H+ (R04439, EC 1.1.1.86). Catalysed by ketol-acid reductoisomerase: ilvC.
4) (R)-2,3-Dihydroxy-3-methylbutanoate <=> 3-Methyl-2-oxobutanoic acid. (R)-2,3-Dihydroxy-3-methylbutanoate <=> 3-Methyl-2-oxobutanoic acid + H2O (R04441, EC 4.2.1.9). Catalysed by dihydroxy-acid dehydratase: ilvD (PAB0895).
5) 3-Methyl-2-oxobutanoic acid <=> L-Valine. Reaction R01214. No gene is listed for this step.
6) New starting compound: 2-Oxobutanoate <=> (S)-2-Aceto-2-hydroxybutanoate. Pyruvate + 2-Oxobutanoate <=> (S)-2-Aceto-2-hydroxybutanoate + CO2 (R08648, EC 2.2.1.6). Catalysed by acetolactate synthase I/II/III large subunit: ilvB.
7) (S)-2-Aceto-2-hydroxybutanoate <=> (R)-3-Hydroxy-3-methyl-2-oxopentanoate (R05069, EC 1.1.1.86). Catalysed by ketol-acid reductoisomerase: ilvC.
8) (R)-3-Hydroxy-3-methyl-2-oxopentanoate <=> (R)-2,3-Dihydroxy-3-methylpentanoate. (R)-2,3-Dihydroxy-3-methylpentanoate + NADP+ <=> (R)-3-Hydroxy-3-methyl-2-oxopentanoate + NADPH + H+ (R05068, EC 1.1.1.86). Catalysed by ketol-acid reductoisomerase: ilvC.
9) (R)-2,3-Dihydroxy-3-methylpentanoate <=> (S)-3-Methyl-2-oxopentanoic acid. (R)-2,3-Dihydroxy-3-methylpentanoate <=> (S)-3-Methyl-2-oxopentanoic acid + H2O (R05070, EC 4.2.1.9). Catalysed by dihydroxy-acid dehydratase: ilvD.
10) (S)-3-Methyl-2-oxopentanoic acid <=> L-Isoleucine. Reaction R02199. No gene is listed for this step.

## Further reactions
3-(Imidazol-4-yl)-2-oxopropyl phosphate <=> L-Histidinol phosphate. L-Histidinol phosphate + 2-Oxoglutarate <=> 3-(Imidazol-4-yl)-2-oxopropyl phosphate + L-Glutamate (R03243, EC 2.6.1.9). Catalysed by histidinol-phosphate aminotransferase: hisC (PAB0026).
L-Glutamate <=> L-Glutamyl-tRNA(Glu). tRNA(Glu) + L-Glutamate + ATP <=> L-Glutamyl-tRNA(Glu) + Diphosphate + AMP (R05578, EC 6.1.1.17). Catalysed by glutamyl-tRNA synthetase: gltX (PAB0323).
D-Ribulose 1,5-bisphosphate <=> 2-Phosphoglycolate + 3-Phospho-D-glycerate. D-Ribulose 1,5-bisphosphate + Oxygen <=> 3-Phospho-D-glycerate + 2-Phosphoglycolate (R03140, EC 4.1.1.39). Catalysed by ribulose-bisphosphate carboxylase large chain: PAB1580.
2-Phosphoglycolate <=> Glycolate. 2-Phosphoglycolate + H2O <=> Glycolate + Orthophosphate (R01334, EC 3.1.3.18). Catalysed by phosphoglycolate phosphatase: PAB2394.
Glyoxylate + L-Glutamate <=> 2-Oxoglutarate + Glycine. Glycine + 2-Oxoglutarate <=> Glyoxylate + L-Glutamate (R00372, EC 2.6.1.-). Catalysed by 2-aminoadipate transaminase: PAB2227; glyoxylate aminotransferase: PAB1810.
Glycine <=> L-Serine. 5,10-Methylenetetrahydrofolate + Glycine + H2O <=> Tetrahydrofolate + L-Serine (R00945, EC 2.1.2.1). Catalysed by glycine hydroxymethyltransferase: PAB2018.
Hydroxypyruvate <=> D-Glycerate. D-Glycerate + NAD+ <=> Hydroxypyruvate + NADH + H+ (R01388, EC 1.1.1.26). Catalysed by glyoxylate reductase: PAB1008, gdh-like (PAB2374).
Glycine <=> Ammonia. Glycine + Tetrahydrofolate + NAD+ <=> 5,10-Methylenetetrahydrofolate + Ammonia + CO2 + NADH + H+ (R01221, EC 1.4.1.27). Catalysed by glycine cleavage system P protein (glycine dehydrogenase) subunit 1: PAB1171; glycine cleavage system P protein (glycine dehydrogenase) subunit 2: PAB1172; glycine cleavage system T protein (aminomethyltransferase): PAB1638; glycine cleavage system H protein: gcsH4 (PAB0559).
FMN <=> FAD. ATP + FMN <=> Diphosphate + FAD (R00161, EC 2.7.7.2). Catalysed by FAD synthetase: PAB1507.
4-Hydroxy-3-polyprenylbenzoate <=> 2-Polyprenylphenol. 2-Polyprenylphenol + CO2 <=> 4-Hydroxy-3-polyprenylbenzoate (R04985, EC 4.1.1.98). Catalysed by flavin prenyltransferase: d1.
D-Fructose 6-phosphate <=> D-Mannose 6-phosphate. D-Mannose 6-phosphate <=> D-Fructose 6-phosphate (R00772, EC 5.3.1.8). Catalysed by mannose-1-phosphate guanylyltransferase / mannose-6-phosphate isomerase: manC (PAB0818).
D-Mannose 6-phosphate <=> D-Mannose 1-phosphate (R01818, EC 5.4.2.8). Catalysed by phosphomannomutase / phosphoglucomutase: pmm (PAB0819).
D-Mannose 1-phosphate <=> GDP-mannose. GTP + D-Mannose 1-phosphate <=> Diphosphate + GDP-mannose (R00885, EC 2.7.7.13). Catalysed by mannose-1-phosphate guanylyltransferase: mpg (PAB0317), PAB0645; mannose-1-phosphate guanylyltransferase / mannose-6-phosphate isomerase: manC.
Indoleglycerol phosphate <=> Indole. Indoleglycerol phosphate <=> Indole + D-Glyceraldehyde 3-phosphate (R02340, EC 4.2.1.20). Catalysed by tryptophan synthase alpha chain: PAB2049; tryptophan synthase beta chain: PAB2048; tryptophan synthase beta chain: PAB1970.
L-Methionine <=> S-Adenosyl-L-methionine. Orthophosphate + Diphosphate + S-Adenosyl-L-methionine <=> ATP + L-Methionine + H2O (R00177, EC 2.5.1.6). Catalysed by S-adenosylmethionine synthetase: PAB2094.
L-Aspartate 4-semialdehyde <=> (2S,4S)-4-Hydroxy-2,3,4,5-tetrahydrodipicolinate. L-Aspartate 4-semialdehyde + Pyruvate <=> (2S,4S)-4-Hydroxy-2,3,4,5-tetrahydrodipicolinate + H2O (R10147, EC 4.3.3.7). Catalysed by 4-hydroxy-tetrahydrodipicolinate synthase: dapA (PAB0832).
ADP-glucose <=> Amylose. ADP-glucose + Amylose <=> ADP + Amylose (R02421, EC 2.4.1.242). Catalysed by glycogen synthase: PAB2292.
Amylose <=> Starch (R02110, EC 2.4.1.18). Catalysed by 1,4-alpha-glucan branching enzyme: PAB1857.
Ammonia <=> L-Glutamine. ATP + L-Glutamate + Ammonia <=> ADP + Orthophosphate + L-Glutamine (R00253, EC 6.3.1.2). Catalysed by glutamine synthetase: PAB1292.
Carbamoyl phosphate <=> L-Citrulline. Carbamoyl phosphate + L-Ornithine <=> Orthophosphate + L-Citrulline (R01398, EC 2.1.3.3). Catalysed by ornithine carbamoyltransferase: PAB1502.
3-Methyl-2-oxobutanoic acid <=> 2-Dehydropantoate. 5,10-Methylenetetrahydrofolate + 3-Methyl-2-oxobutanoic acid + H2O <=> Tetrahydrofolate + 2-Dehydropantoate (R01226, EC 2.1.2.11). Catalysed by 3-methyl-2-oxobutanoate hydroxymethyltransferase: nB (PAB0570).
2-Dehydropantoate <=> (R)-Pantoate. (R)-Pantoate + NADP+ <=> 2-Dehydropantoate + NADPH + H+ (R02472, EC 1.1.1.169). Catalysed by 2-dehydropantoate 2-reductase: apbA (PAB0512).
L-Aspartate <=> beta-Alanine. L-Aspartate <=> beta-Alanine + CO2 (R00489, EC 4.1.1.11). Catalysed by tyrosine decarboxylase / aspartate 1-decarboxylase: PAB1578.
Phenylpyruvate <=> L-Phenylalanine. L-Phenylalanine + 2-Oxoglutarate <=> Phenylpyruvate + L-Glutamate (R00694, EC 2.6.1.1, 2.6.1.9). Catalysed by aspartate aminotransferase: PAB1523; histidinol-phosphate aminotransferase: hisC.
S-Farnesyl protein <=> Protein C-terminal S-farnesyl-L-cysteine. S-Farnesyl protein + H2O <=> Protein C-terminal S-farnesyl-L-cysteine + Peptide (R09845, EC 3.4.24.84). Catalysed by STE24 endopeptidase: PAB0555.
Malonyl-CoA <=> Dodecanoyl-[acyl-carrier protein]. Malonyl-CoA + Acetyl-CoA <=> Dodecanoyl-[acyl-carrier protein] (R11671). Catalysed by 3-oxoacyl-[acyl-carrier protein] reductase: fabG (PAB1085), PAB2177.
L-Aspartate <=> Oxaloacetate. L-Aspartate + 2-Oxoglutarate <=> Oxaloacetate + L-Glutamate (R00355, EC 2.6.1.1). Catalysed by aspartate aminotransferase: PAB1523.
Glycerone phosphate <=> sn-Glycerol 1-phosphate. sn-Glycerol 1-phosphate + NAD+ <=> Glycerone phosphate + NADH + H+ (R05679, EC 1.1.1.261). Catalysed by glycerol-1-phosphate dehydrogenase [NAD(P)+]: PAB1907.
sn-Glycerol 1-phosphate <=> 3-(O-Geranylgeranyl)-sn-glycerol 1-phosphate. Geranylgeranyl diphosphate + sn-Glycerol 1-phosphate <=> Diphosphate + 3-(O-Geranylgeranyl)-sn-glycerol 1-phosphate (R04158, EC 2.5.1.41). Catalysed by phosphoglycerol geranylgeranyltransferase: PAB0735.
3-(O-Geranylgeranyl)-sn-glycerol 1-phosphate <=> 2,3-Bis-(O-geranylgeranyl)-sn-glycerol 1-phosphate. Geranylgeranyl diphosphate + 3-(O-Geranylgeranyl)-sn-glycerol 1-phosphate <=> Diphosphate + 2,3-Bis-(O-geranylgeranyl)-sn-glycerol 1-phosphate (R04520, EC 2.5.1.42). Catalysed by geranylgeranylglycerol-phosphate geranylgeranyltransferase: ubiA-like (PAB0018).
2,3-Bis-(O-geranylgeranyl)-sn-glycerol 1-phosphate <=> CDP-2,3-bis-(O-geranylgeranyl)-sn-glycerol. CTP + 2,3-Bis-(O-geranylgeranyl)-sn-glycerol 1-phosphate <=> Diphosphate + CDP-2,3-bis-(O-geranylgeranyl)-sn-glycerol (R08966, EC 2.7.7.67). Catalysed by CDP-2,3-bis-(O-geranylgeranyl)-sn-glycerol synthase: PAB1285.
2,3-Bis-(O-geranylgeranyl)-sn-glycerol 1-phosphate <=> 2,3-Bis-(O-phytanyl)-sn-glycerol 1-phosphate. 2,3-Bis-(O-phytanyl)-sn-glycerol 1-phosphate + 8 NAD+ <=> 2,3-Bis-(O-geranylgeranyl)-sn-glycerol 1-phosphate + 8 NADH + 8 H+ (R10325, EC 1.3.1.101). Catalysed by digeranylgeranylglycerophospholipid reductase: bchP (PAB0109).
2,3-Bis-(O-geranylgeranyl)-sn-glycerol 1-phosphate <=> 2,3-Bis-(O-phytanyl)-sn-glycerol 1-phosphate. 2,3-Bis-(O-phytanyl)-sn-glycerol 1-phosphate + 8 NADP+ <=> 2,3-Bis-(O-geranylgeranyl)-sn-glycerol 1-phosphate + 8 NADPH + 8 H+ (R10326, EC 1.3.1.101). Catalysed by digeranylgeranylglycerophospholipid reductase: bchP.
2,3-Bis-(O-geranylgeranyl)-sn-glycerol 1-phosphate <=> 2,3-Bis-(O-phytanyl)-sn-glycerol 1-phosphate. 2,3-Bis-(O-phytanyl)-sn-glycerol 1-phosphate + Acceptor <=> 2,3-Bis-(O-geranylgeranyl)-sn-glycerol 1-phosphate + Reduced acceptor (R10331, EC 1.3.7.11). Catalysed by digeranylgeranylglycerophospholipid reductase: bchP.
Glycerone phosphate <=> sn-Glycerol 1-phosphate. sn-Glycerol 1-phosphate + NADP+ <=> Glycerone phosphate + NADPH + H+ (R05680, EC 1.1.1.261). Catalysed by glycerol-1-phosphate dehydrogenase [NAD(P)+]: PAB1907.
Pyruvate <=> Phosphoenolpyruvate. ATP + Pyruvate + H2O <=> AMP + Phosphoenolpyruvate + Orthophosphate (R00199, EC 2.7.9.2). Catalysed by pyruvate, water dikinase: ppsA (PAB0057).
Pyruvate <=> Phosphoenolpyruvate. ATP + Pyruvate <=> ADP + Phosphoenolpyruvate (R00200, EC 2.7.1.40). Catalysed by pyruvate kinase: PAB1441.
Pyruvate <=> Acetyl-CoA. 2 Reduced ferredoxin + Acetyl-CoA + CO2 + 2 H+ <=> 2 Oxidized ferredoxin + Pyruvate + CoA (R01196, EC 1.2.7.1, 1.2.7.11). Catalysed by pyruvate ferredoxin oxidoreductase alpha subunit: PAB1475; pyruvate ferredoxin oxidoreductase beta subunit: PAB1476; pyruvate ferredoxin oxidoreductase delta subunit: PAB1474; 2-oxoglutarate/2-oxoacid ferredoxin oxidoreductase subunit alpha: korA-2 (PAB0346), korA-1 (PAB2359); 2-oxoglutarate/2-oxoacid ferredoxin oxidoreductase subunit beta: korB-1 (PAB0344), korB-2 (PAB0347); 2-oxoisovalerate/pyruvate ferredoxin oxidoreductase gamma subunit: PAB1470.
Oxaloacetate <=> Phosphoenolpyruvate. GTP + Oxaloacetate <=> GDP + Phosphoenolpyruvate + CO2 (R00431, EC 4.1.1.32). Catalysed by phosphoenolpyruvate carboxykinase (GTP): PAB1253.
Oxaloacetate <=> Phosphoenolpyruvate. ITP + Oxaloacetate <=> IDP + Phosphoenolpyruvate + CO2 (R00726, EC 4.1.1.32). Catalysed by phosphoenolpyruvate carboxykinase (GTP): PAB1253.
4-Coumarate <=> 4-Hydroxystyrene. 4-Coumarate <=> 4-Hydroxystyrene + CO2 (R02952, EC 4.1.1.102). Catalysed by flavin prenyltransferase: d1.
L-Tyrosine <=> 3-(4-Hydroxyphenyl)pyruvate. L-Tyrosine + 2-Oxoglutarate <=> 3-(4-Hydroxyphenyl)pyruvate + L-Glutamate (R00734, EC 2.6.1.1, 2.6.1.9). Catalysed by aspartate aminotransferase: PAB1523; histidinol-phosphate aminotransferase: hisC.
L-Tyrosine <=> Tyramine. L-Tyrosine <=> Tyramine + CO2 (R00736, EC 4.1.1.25). Catalysed by tyrosine decarboxylase / aspartate 1-decarboxylase: PAB1578.
L-Valine <=> 3-Methyl-2-oxobutanoic acid. L-Valine + Pyruvate <=> 3-Methyl-2-oxobutanoic acid + L-Alanine (R01215, EC 2.6.1.66). Catalysed by alanine-synthesizing transaminase: PAB1810.
2-Oxoglutarate <=> Succinyl-CoA. 2 Reduced ferredoxin + Succinyl-CoA + CO2 + 2 H+ <=> 2 Oxidized ferredoxin + 2-Oxoglutarate + CoA (R01197, EC 1.2.7.11, 1.2.7.3). Catalysed by 2-oxoglutarate/2-oxoacid ferredoxin oxidoreductase subunit alpha: korA-2, korA-1; 2-oxoglutarate/2-oxoacid ferredoxin oxidoreductase subunit beta: korB-1, korB-2; 2-oxoglutarate ferredoxin oxidoreductase subunit delta: korD (PAB0341); 2-oxoglutarate ferredoxin oxidoreductase subunit gamma: korG-1 (PAB0345), korG-2 (PAB0348).
L-Glutamate <=> 2-Oxoglutarate. 2 L-Glutamate + NADP+ <=> L-Glutamine + 2-Oxoglutarate + NADPH + H+ (R00114, EC 1.4.1.13). Catalysed by glutamate synthase (NADPH) small chain: PAB1214.
3-Phospho-D-glycerate <=> 3-Phospho-D-glyceroyl phosphate. ATP + 3-Phospho-D-glycerate <=> ADP + 3-Phospho-D-glyceroyl phosphate (R01512, EC 2.7.2.3). Catalysed by phosphoglycerate kinase: PAB1679.
3-Phospho-D-glycerate <=> 3-Phosphonooxypyruvate. 3-Phospho-D-glycerate + NAD+ <=> 3-Phosphonooxypyruvate + NADH + H+ (R01513, EC 1.1.1.95). Catalysed by D-3-phosphoglycerate dehydrogenase / 2-oxoglutarate reductase: serA-like (PAB0514).
L-Serine <=> O-Phospho-L-serine. O-Phospho-L-serine + H2O <=> L-Serine + Orthophosphate (R00582, EC 3.1.3.3). Catalysed by phosphoserine phosphatase: PAB1207.
O-Phospho-L-serine <=> 3-Phosphonooxypyruvate. O-Phospho-L-serine + 2-Oxoglutarate <=> 3-Phosphonooxypyruvate + L-Glutamate (R04173, EC 2.6.1.52). Catalysed by phosphoserine transaminase: PAB1801.
2-(2'-Methylthio)ethylmalic acid <=> 3-(2'-Methylthio)ethylmalic acid (R08620, EC 4.2.1.170). Catalysed by 3-isopropylmalate/(R)-2-methylmalate dehydratase large subunit: leuC-2, leuC-1.
L-Homocysteine <=> L-Methionine. 5-Methyltetrahydropteroyltri-L-glutamate + L-Homocysteine <=> Tetrahydropteroyltri-L-glutamate + L-Methionine (R04405, EC 2.1.1.14). Catalysed by 5-methyltetrahydropteroyltriglutamate--homocysteine methyltransferase: metE-like1 (PAB0608), metE-like2 (PAB2361).
D-Glycerate <=> 2-Phospho-D-glycerate. D-Glycerate + ATP <=> 2-Phospho-D-glycerate + ADP (R08572, EC 2.7.1.165). Catalysed by glycerate 2-kinase: PAB1021.
2-Phospho-D-glycerate <=> Phosphoenolpyruvate. 2-Phospho-D-glycerate <=> Phosphoenolpyruvate + H2O (R00658, EC 4.2.1.11). Catalysed by enolase 1/2/3: eno-like (PAB0367), eno (PAB1126).
2-Phospho-D-glycerate <=> 3-Phospho-D-glycerate (R01518, EC 5.4.2.12). Catalysed by 2,3-bisphosphoglycerate-independent phosphoglycerate mutase: PAB2318.
Ammonia <=> Carbamoyl phosphate. ATP + Ammonia + HCO3- <=> ADP + Carbamoyl phosphate + H2O (R00150, EC 2.7.2.2). Catalysed by carbamate kinase: cpa (PAB0593).
Ammonia <=> L-Glutamine. L-Glutamine + H2O <=> L-Glutamate + Ammonia (R00256, EC 3.5.1.2). Catalysed by phosphoribosylformylglycinamidine synthase subunit PurQ / glutaminase: PAB1200.
ATP + Glycerol <=> ADP + sn-Glycerol 3-phosphate (R00847, EC 2.7.1.30). Catalysed by glycerol kinase: glpk (PAB2406).
ADP <=> ATP. ATP + H2O <=> ADP + Orthophosphate (R00086, EC 3.6.1.15). Catalysed by nucleoside-triphosphatase: PAB1537.
ADP <=> ATP. ATP + NDP <=> ADP + Nucleoside triphosphate (R00331, EC 2.7.4.6). Catalysed by nucleoside-diphosphate kinase: PAB1489.
S-Adenosylmethioninamine + Putrescine <=> Spermidine. S-Adenosylmethioninamine + Putrescine <=> 5'-Methylthioadenosine + Spermidine (R01920, EC 2.5.1.16). Catalysed by spermidine synthase: PAB2221.
sn-Glycerol 3-phosphate <=> Glycerone phosphate. sn-Glycerol 3-phosphate + FAD <=> Glycerone phosphate + FADH2 (R00848, EC 1.1.5.3). Catalysed by glycerol-3-phosphate dehydrogenase: glpA (PAB0183).
D-Fructose 1,6-bisphosphate <=> Glycerone phosphate + D-Glyceraldehyde 3-phosphate (R01068, EC 4.1.2.13). Catalysed by fructose 1,6-bisphosphate aldolase/phosphatase: PAB1515; fructose-bisphosphate aldolase, class I: PAB0049.
D-Glyceraldehyde 3-phosphate <=> Glycerone phosphate (R01015, EC 5.3.1.1). Catalysed by triosephosphate isomerase (TIM): PAB1208.
D-Glyceraldehyde 3-phosphate <=> 3-Phospho-D-glyceroyl phosphate. D-Glyceraldehyde 3-phosphate + Orthophosphate + NAD+ <=> 3-Phospho-D-glyceroyl phosphate + NADH + H+ (R01061, EC 1.2.1.59). Catalysed by glyceraldehyde-3-phosphate dehydrogenase (NAD(P)+) (phosphorylating): gap (PAB0257).
D-Glyceraldehyde 3-phosphate <=> 3-Phospho-D-glyceroyl phosphate. D-Glyceraldehyde 3-phosphate + Orthophosphate + NADP+ <=> 3-Phospho-D-glyceroyl phosphate + NADPH + H+ (R01063, EC 1.2.1.59). Catalysed by glyceraldehyde-3-phosphate dehydrogenase (NAD(P)+) (phosphorylating): gap.
D-Glyceraldehyde 3-phosphate + D-Fructose 6-phosphate <=> D-Erythrose 4-phosphate + D-Xylulose 5-phosphate. D-Fructose 6-phosphate + D-Glyceraldehyde 3-phosphate <=> D-Erythrose 4-phosphate + D-Xylulose 5-phosphate (R01067, EC 2.2.1.1). Catalysed by transketolase: tkt1 (PAB0295), tkt2 (PAB0296).
D-Glyceraldehyde 3-phosphate + Sedoheptulose 7-phosphate <=> D-Xylulose 5-phosphate + D-Ribose 5-phosphate. Sedoheptulose 7-phosphate + D-Glyceraldehyde 3-phosphate <=> D-Ribose 5-phosphate + D-Xylulose 5-phosphate (R01641, EC 2.2.1.1). Catalysed by transketolase: tkt1, tkt2.
D-Ribose 5-phosphate <=> 5-Phospho-alpha-D-ribose 1-diphosphate. ATP + D-Ribose 5-phosphate <=> AMP + 5-Phospho-alpha-D-ribose 1-diphosphate (R01049, EC 2.7.6.1). Catalysed by ribose-phosphate pyrophosphokinase: prsA (PAB1114).
D-Ribose 5-phosphate <=> D-Ribulose 5-phosphate (R01056, EC 5.3.1.6). Catalysed by ribose 5-phosphate isomerase A: rpi (PAB0522).
D-Fructose 6-phosphate <=> D-Fructose 1,6-bisphosphate. D-Fructose 1,6-bisphosphate + H2O <=> D-Fructose 6-phosphate + Orthophosphate (R00762, EC 3.1.3.11). Catalysed by fructose 1,6-bisphosphate aldolase/phosphatase: PAB1515.
D-Fructose 6-phosphate <=> D-Fructose 1,6-bisphosphate. ADP + D-Fructose 6-phosphate <=> AMP + D-Fructose 1,6-bisphosphate (R05805, EC 2.7.1.146). Catalysed by ADP-dependent phosphofructokinase/glucokinase: PAB0967, PAB2013.
L-2-Aminoadipate <=> 2-Oxoadipate. L-2-Aminoadipate + 2-Oxoglutarate <=> 2-Oxoadipate + L-Glutamate (R01939, EC 2.6.1.39). Catalysed by 2-aminoadipate transaminase: PAB2227.
Indole <=> L-Tryptophan. L-Serine + Indole <=> L-Tryptophan + H2O (R00674, EC 4.2.1.20). Catalysed by tryptophan synthase alpha chain: PAB2049; tryptophan synthase beta chain: PAB2048; tryptophan synthase beta chain: PAB1970.
S-Adenosyl-L-methionine <=> S-Adenosylmethioninamine. S-Adenosyl-L-methionine + H+ <=> S-Adenosylmethioninamine + CO2 (R00178, EC 4.1.1.50). Catalysed by S-adenosylmethionine decarboxylase: PAB1162.
L-Arginine <=> Agmatine. L-Arginine <=> Agmatine + CO2 (R00566, EC 4.1.1.19). Catalysed by arginine decarboxylase: PAB0382.
Agmatine <=> Putrescine. Agmatine + H2O <=> Putrescine + Urea (R01157, EC 3.5.3.11). Catalysed by agmatinase: speB (PAB0050), PAB1539.
N1-(3-Aminopropyl)agmatine <=> Spermidine. N1-(3-Aminopropyl)agmatine + H2O <=> Spermidine + Urea (R10347, EC 3.5.3.24). Catalysed by N1-aminopropylagmatine ureohydrolase: speB.
Isocitrate <=> 2-Oxoglutarate. Isocitrate + NAD+ <=> 2-Oxoglutarate + CO2 + NADH + H+ (R00709, EC 1.1.1.286). Catalysed by isocitrate--homoisocitrate dehydrogenase: leuB-2 (PAB0289).
(S)-Malate <=> Fumarate. (S)-Malate <=> Fumarate + H2O (R01082, EC 4.2.1.2). Catalysed by fumarate hydratase subunit alpha: PAB2030; fumarate hydratase subunit beta: PAB2031.
D-Glucose 1-phosphate <=> alpha-D-Glucose 6-phosphate (R00959, EC 5.4.2.2). Catalysed by phosphomannomutase / phosphoglucomutase: pmm.
alpha-D-Glucose 6-phosphate <=> beta-D-Glucose 6-phosphate (R02739, EC 5.3.1.9). Catalysed by glucose-6-phosphate isomerase, archaeal: PAB1199.
alpha-D-Glucose 6-phosphate <=> beta-D-Fructose 6-phosphate (R02740, EC 5.3.1.9). Catalysed by glucose-6-phosphate isomerase, archaeal: PAB1199.
alpha-D-Glucose 6-phosphate <=> D-Fructose 6-phosphate (R13199, EC 5.3.1.9). Catalysed by glucose-6-phosphate isomerase, archaeal: PAB1199.
D-Glucose 1-phosphate <=> D-Glucose 6-phosphate (R08639, EC 5.4.2.2). Catalysed by phosphomannomutase / phosphoglucomutase: pmm.
D-Glucose 6-phosphate <=> D-Fructose 6-phosphate (R00771, EC 5.3.1.9). Catalysed by glucose-6-phosphate isomerase, archaeal: PAB1199.
D-Glucose 6-phosphate <=> 1D-myo-Inositol 3-phosphate (R07324, EC 5.5.1.4). Catalysed by myo-inositol-1-phosphate synthase: PAB1989.
1D-myo-Inositol 3-phosphate <=> myo-Inositol. 1D-myo-Inositol 3-phosphate + H2O <=> myo-Inositol + Orthophosphate (R01187, EC 3.1.3.25). Catalysed by myo-inositol-1(or 4)-monophosphatase: imp1 (PAB0189).
Starch <=> D-Glucose 1-phosphate. Starch + Orthophosphate <=> Amylose + D-Glucose 1-phosphate (R02111, EC 2.4.1.1). Catalysed by glycogen phosphorylase: agpa (PAB2414); 4-alpha-glucanotransferase: amyA (PAB0118).
O-Succinyl-L-homoserine <=> Succinate + L-Cystathionine. O-Succinyl-L-homoserine + L-Cysteine <=> L-Cystathionine + Succinate (R03260, EC 2.5.1.48). Catalysed by cystathionine gamma-synthase: metB (PAB0605).
Aminofructose 6-phosphate <=> Iminoerythrose 4-phosphate. Aminofructose 6-phosphate + D-Ribose 5-phosphate <=> Iminoerythrose 4-phosphate + Sedoheptulose 7-phosphate (R06590, EC 2.2.1.1). Catalysed by transketolase: tkt1, tkt2.
AMP <=> ADP. ATP + AMP <=> 2 ADP (R00127, EC 2.7.4.3). Catalysed by adenylate kinase: adkE (PAB0739), PAB2140; adenylate kinase: PAB0757.
IMP <=> Xanthosine 5'-phosphate. IMP + NAD+ + H2O <=> Xanthosine 5'-phosphate + NADH + H+ (R01130, EC 1.1.1.205). Catalysed by IMP dehydrogenase: PAB1250.
L-Asparagine <=> L-Aspartate. L-Asparagine + H2O <=> L-Aspartate + Ammonia (R00485, EC 3.5.1.1). Catalysed by L-asparaginase: PAB2294; L-asparaginase / beta-aspartyl-peptidase: asnA-2 (PAB0145).
Sulfate <=> Adenylyl sulfate. ATP + Sulfate <=> Diphosphate + Adenylyl sulfate (R00529, EC 2.7.7.4). Catalysed by sulfate adenylyltransferase: PAB1595.
L-Asparagine <=> L-Aspartate. ATP + L-Aspartate + L-Glutamine + H2O <=> AMP + Diphosphate + L-Asparagine + L-Glutamate (R00578, EC 6.3.5.4). Catalysed by asparagine synthase (glutamine-hydrolysing): asnB (PAB0750), PAB1605.
N-Acetylornithine <=> L-Ornithine. N-Acetylornithine + H2O <=> Acetate + L-Ornithine (R00669, EC 3.5.1.16). Catalysed by acetylornithine deacetylase: argE-like (PAB0723).
5-Phosphoribosylamine <=> 5-Phospho-alpha-D-ribose 1-diphosphate. 5-Phosphoribosylamine + Diphosphate + L-Glutamate <=> L-Glutamine + 5-Phospho-alpha-D-ribose 1-diphosphate + H2O (R01072, EC 2.4.2.14). Catalysed by amidophosphoribosyltransferase: purF (PAB0151).
beta-D-Glucose <=> beta-D-Glucose 6-phosphate. beta-D-Glucose + ADP <=> beta-D-Glucose 6-phosphate + AMP (R09086, EC 2.7.1.147). Catalysed by ADP-dependent phosphofructokinase/glucokinase: PAB0967, PAB2013.
Homoisocitrate <=> 2-Oxoadipate. Homoisocitrate + NAD+ <=> 2-Oxoadipate + CO2 + NADH + H+ (R01934, EC 1.1.1.286). Catalysed by isocitrate--homoisocitrate dehydrogenase: leuB-2.
5-Phosphoribosylamine <=> 5'-Phosphoribosylglycinamide. ATP + 5-Phosphoribosylamine + Glycine <=> ADP + Orthophosphate + 5'-Phosphoribosylglycinamide (R04144, EC 6.3.4.13). Catalysed by phosphoribosylamine---glycine ligase: PAB1271.
5'-Phosphoribosyl-N-formylglycinamide <=> 2-(Formamido)-N1-(5'-phosphoribosyl)acetamidine. ATP + 5'-Phosphoribosyl-N-formylglycinamide + L-Glutamine + H2O <=> ADP + Orthophosphate + 2-(Formamido)-N1-(5'-phosphoribosyl)acetamidine + L-Glutamate (R04463, EC 6.3.5.3). Catalysed by phosphoribosylformylglycinamidine synthase subunit PurS: PAB3433; phosphoribosylformylglycinamidine synthase subunit PurQ / glutaminase: PAB1200; phosphoribosylformylglycinamidine synthase subunit PurL: PAB1201.
2-(Formamido)-N1-(5'-phosphoribosyl)acetamidine <=> Aminoimidazole ribotide. ATP + 2-(Formamido)-N1-(5'-phosphoribosyl)acetamidine <=> ADP + Orthophosphate + Aminoimidazole ribotide (R04208, EC 6.3.3.1). Catalysed by phosphoribosylformylglycinamidine cyclo-ligase: purM (PAB1083).
5-Carboxyamino-1-(5-phospho-D-ribosyl)imidazole <=> 1-(5-Phospho-D-ribosyl)-5-amino-4-imidazolecarboxylate (R07405, EC 5.4.99.18). Catalysed by 5-(carboxyamino)imidazole ribonucleotide mutase: purE (PAB1077).
1-(5-Phospho-D-ribosyl)-5-amino-4-imidazolecarboxylate <=> 1-(5'-Phosphoribosyl)-5-amino-4-(N-succinocarboxamide)-imidazole. ATP + 1-(5-Phospho-D-ribosyl)-5-amino-4-imidazolecarboxylate + L-Aspartate <=> ADP + Orthophosphate + 1-(5'-Phosphoribosyl)-5-amino-4-(N-succinocarboxamide)-imidazole (R04591, EC 6.3.2.6). Catalysed by phosphoribosylaminoimidazole-succinocarboxamide synthase: PAB2400.
1-(5'-Phosphoribosyl)-5-amino-4-(N-succinocarboxamide)-imidazole <=> 1-(5'-Phosphoribosyl)-5-amino-4-imidazolecarboxamide. 1-(5'-Phosphoribosyl)-5-amino-4-(N-succinocarboxamide)-imidazole <=> Fumarate + 1-(5'-Phosphoribosyl)-5-amino-4-imidazolecarboxamide (R04559, EC 4.3.2.2). Catalysed by adenylosuccinate lyase: purB (PAB0829).
1-(5'-Phosphoribosyl)-5-amino-4-imidazolecarboxamide <=> 1-(5'-Phosphoribosyl)-5-formamido-4-imidazolecarboxamide. Formate + ATP + 1-(5'-Phosphoribosyl)-5-amino-4-imidazolecarboxamide <=> ADP + Orthophosphate + 1-(5'-Phosphoribosyl)-5-formamido-4-imidazolecarboxamide (R06975, EC 6.3.4.23). Catalysed by 5-formaminoimidazole-4-carboxamide-1-(beta)-D-ribofuranosyl 5'-monophosphate synthetase: PAB0547, PAB1272.
5'-Phosphoribosylglycinamide <=> 5'-Phosphoribosyl-N-formylglycinamide. Formate + ATP + 5'-Phosphoribosylglycinamide <=> ADP + Orthophosphate + 5'-Phosphoribosyl-N-formylglycinamide (R06974, EC 6.3.1.21). Catalysed by phosphoribosylglycinamide formyltransferase 2: PAB1268.
alpha-D-Glucose <=> alpha-D-Glucose 6-phosphate. alpha-D-Glucose + ADP <=> alpha-D-Glucose 6-phosphate + AMP (R09085, EC 2.7.1.147). Catalysed by ADP-dependent phosphofructokinase/glucokinase: PAB0967, PAB2013.
UDP-glucose <=> D-Glucose 1-phosphate. UTP + D-Glucose 1-phosphate <=> Diphosphate + UDP-glucose (R00289, EC 2.7.7.9). Catalysed by UTP--glucose-1-phosphate uridylyltransferase: PAB0771.
UDP-glucose <=> Amylose. UDP-glucose + Amylose <=> UDP + Amylose (R00292, EC 2.4.1.242). Catalysed by glycogen synthase: PAB2292.
D-Fructose <=> D-Fructose 6-phosphate. ATP + D-Fructose <=> ADP + D-Fructose 6-phosphate (R00760, EC 2.7.1.4). Catalysed by fructokinase: scrk (PAB0482).

## Other genes on the map
argB (PAB0292): argB acetylglutamate kinase [K05828; EC 2.7.2.17, 2.7.2.19]
argC (PAB0291): argC N-acetyl-gamma-glutamyl-phosphate reductase [K05829; EC 1.2.1.103, 1.2.1.106]
argD (PAB2440): argD acetylornithine aminotransferase [K05830; EC 2.6.1.118, 2.6.1.124]

The pathway described above: Biosynthesis of secondary metabolites - Pyrococcus abyssi
KEGG pathway pab01110
Class: Pathway map

## Modules complete in this genome
Shikimate pathway, phosphoenolpyruvate + erythrose-4P => chorismate (M00022)
Tryptophan biosynthesis, chorismate => tryptophan (M00023)
C10-C20 isoprenoid biosynthesis, bacteria (M00364)
C10-C20 isoprenoid biosynthesis, archaea (M00365)
Threonine biosynthesis, aspartate => homoserine => threonine (M00018)
Leucine biosynthesis, 2-oxoisovalerate => 2-oxoisocaproate (M00432)
C5 isoprenoid biosynthesis, mevalonate pathway, archaea (M00849)
dTDP-L-Rha biosynthesis, Glc-1P => dTDP-L-Rha (M00793)
